One subsystem of 1263029.0 (lanl/friendlyNets), a genome-scale metabolic model of Firmicutes bacterium CAG:552: 59 reactions and 26 genes.
The model file names no subsystems; reactions are grouped by the subsystem or pathway that their identifiers have in BiGG, VMH, KEGG or MetaCyc, so a group may be only a fragment of its pathway.

reaction | equation | compartment | EC | gene rule | PMID
ATP:CMP phosphotransferase | ATP + CMP + H+ <-> ADP + CDP | cytosol | 2.7.4.14, 2.7.4.25 | CDB26940.1 or CDB26439.1 | -
2'-Deoxycytidine diphosphate:oxidized-thioredoxin 2'-oxidoreductase | CDP + trdrd -> H2O + dCDP + trdox | cytosol | 1.17.4.1 | - | -
ATP:dCMP phosphotransferase | dCMP + ATP + H+ <-> dCDP + ADP | cytosol | 2.7.4.14, 2.7.4.25 | CDB26940.1 or CDB26439.1 | -
dCTP:cytidine 5'-phosphotransferase | dCTP + Cytidine <-> CMP + H+ + dCDP | cytosol | 2.7.1.48 | CDB25604.1 | -
dCTP:uridine 5'-phosphotransferase | Uridine + dCTP <-> H+ + UMP + dCDP | cytosol | 2.7.1.48 | CDB25604.1 | -
dATP:uridine 5'-phosphotransferase | dATP + Uridine <-> dADP + H+ + UMP | cytosol | 2.7.1.48 | CDB25604.1 | -
Uridine 5'-monophosphate phosphohydrolase | H2O + UMP -> Phosphate + Uridine | cytosol | 3.1.3.5 | CDB25049.1 or CDB24892.1 | -
dTTP:uridine 5'-phosphotransferase | Uridine + TTP -> H+ + UMP + dTDP | cytosol | 2.7.1.48 | CDB25604.1 | -
dGTP:uridine 5'-phosphotransferase | dGTP + Uridine <-> H+ + UMP + dGDP | cytosol | 2.7.1.48 | CDB25604.1 | -
ATP:UMP phosphotransferase | ATP + H+ + UMP <-> ADP + UDP | cytosol | 2.7.4.14, 2.7.4.22, 2.7.4.4 | CDB27104.1 | -
dUTP:uridine 5'-phosphotransferase | Uridine + dUTP <-> H+ + UMP + dUDP | cytosol | 2.7.1.48 | CDB25604.1 | -
ITP:uridine 5'-phosphotransferase | ITP + Uridine <-> H+ + IDP + UMP | cytosol | 2.7.1.48 | CDB25604.1 | -
ITP:cytidine 5'-phosphotransferase | ITP + Cytidine <-> IDP + CMP + H+ | cytosol | 2.7.1.48 | CDB25604.1 | -
dUTP:cytidine 5'-phosphotransferase | dUTP + Cytidine <-> dUDP + CMP + H+ | cytosol | 2.7.1.48 | CDB25604.1 | -
ATP:dUMP phosphotransferase | ATP + H+ + dUMP <-> ADP + dUDP | cytosol | 2.7.4.4, 2.7.4.9 | CDB25524.1 | -
dGTP:cytidine 5'-phosphotransferase | dGTP + Cytidine <-> CMP + H+ + dGDP | cytosol | 2.7.1.48 | CDB25604.1 | -
ATP:dTMP phosphotransferase | ATP + H+ + dTMP <-> ADP + dTDP | cytosol | 2.7.4.12, 2.7.4.13, 2.7.4.9 | CDB25524.1 | -
ATP:dTDP phosphotransferase | ATP + dTDP -> ADP + TTP | cytosol | 2.7.4.6 | - | -
dTTP:cytidine 5'-phosphotransferase | TTP + Cytidine -> CMP + H+ + dTDP | cytosol | 2.7.1.48 | CDB25604.1 | -
UTP:uridine 5'-phosphotransferase | UTP + Uridine -> UDP + H+ + UMP | cytosol | 2.7.1.48 | CDB25604.1 | -
Uridine:phosphate alpha-D-ribosyltransferase | Phosphate + Uridine <-> Uracil + Ribose 1-phosphate | cytosol | 2.4.2.2, 2.4.2.3 | CDB24831.1 | -
UMP:diphosphate phospho-alpha-D-ribosyltransferase | Uracil + PRPP -> PPi + H+ + UMP | cytosol | 2.4.2.9 | CDB25842.1 and CDB26069.1 | -
deoxyuridine:orthophosphate 2-deoxy-D-ribosyltransferase | Phosphate + Deoxyuridine <-> Uracil + deoxyribose-1-phosphate | cytosol | 2.4.2.1, 2.4.2.23, 2.4.2.3 | CDB24831.1 or CDB25329.1 | -
uracil,FMNH2:oxygen oxidoreductase (uracil hydroxylating, ring-opening) | O2 + Uracil + FMNH2 -> (2Z)-3-(carbamoylamino)prop-2-eneperoxoic acid + FMN | cytosol | 1.14.99.46 | - | -
R09981 | NADH + (2Z)-3-(carbamoylamino)prop-2-eneperoxoic acid -> H2O + NAD + (2Z)-3-(carbamoylamino)prop-2-enoate | cytosol | - | - | -
Ureidoacrylate amidohydrolase | (2Z)-3-(carbamoylamino)prop-2-enoate + H2O -> (2Z)-3-aminoprop-2-enoate + H+ + Carbamate | cytosol | 3.5.1.110 | - | -
R09983 | H2O + H+ + (2Z)-3-aminoprop-2-enoate -> NH3 + 3-Oxopropanoate | cytosol | 3.5.1.- | - | -
thymidine:phosphate deoxy-alpha-D-ribosyltransferase | Thymidine + Phosphate <-> Thymine + deoxyribose-1-phosphate | cytosol | 2.4.2.2, 2.4.2.4 | CDB24831.1 | -
Cytidine:orthophosphate alpha-D-ribosyltransferase | Phosphate + Cytidine <-> Cytosine + Ribose 1-phosphate | cytosol | 2.4.2.2 | CDB24831.1 | -
Cytidine-5'-monophosphate phosphoribohydrolase | ribose-5-phosphate + Cytosine -> H2O + CMP | cytosol | 3.2.2.10 | - | -
GTP:uridine 5'-phosphotransferase | GTP + Uridine -> GDP + H+ + UMP | cytosol | 2.7.1.48 | CDB25604.1 | -
ATP:uridine 5'-phosphotransferase | ATP + Uridine -> ADP + H+ + UMP | cytosol | 2.7.1.48 | CDB25604.1 | -
dATP:cytidine 5'-phosphotransferase | dATP + Cytidine <-> CMP + H+ + dADP | cytosol | 2.7.1.48 | CDB25604.1 | -
NADPH:oxidized-thioredoxin oxidoreductase | NADPH + H+ + trdox <-> NADP + trdrd | cytosol | 1.6.4.5, 1.8.1.9 | CDB26374.1 | -
2'-Deoxyuridine 5'-triphosphate:oxydized-thioredoxin 2'-oxidoreductase | trdrd + CTP -> trdox + H2O + dCTP | cytosol | 1.17.4.2 | CDB24819.1 | -
2'-Deoxyuridine 5'-triphosphate:oxydized-thioredoxin 2'-oxidoreductase | UTP + trdrd -> H2O + dUTP + trdox | cytosol | 1.17.4.2 | CDB24819.1 | -
ATP:CDP phosphotransferase | ATP + CDP -> ADP + CTP | cytosol | 2.7.4.6 | - | -
CTP diphosphohydrolase (diphosphate-forming) | H2O + CTP -> PPi + CMP + 2 H+ | cytosol | 3.6.1.-, 3.6.1.65, 3.6.1.8 | CDB25397.1 | -
2'-Deoxycytidine 5'-monophosphate phosphohydrolase | H2O + dCMP -> Deoxycytidine + Phosphate | cytosol | 3.1.3.-, 3.1.3.5 | CDB25049.1 or CDB24892.1 | -
Deoxycytidine aminohydrolase | H2O + H+ + Deoxycytidine -> Deoxyuridine + NH3 | cytosol | 3.5.4.14, 3.5.4.5 | CDB24832.1 | -
dCMP aminohydrolase | H2O + H+ + dCMP -> dUMP + NH3 | cytosol | 3.5.4.12 | CDB26643.1 | -
2'-Deoxyuridine 5'-monophosphate phosphohydrolase | H2O + dUMP -> Phosphate + Deoxyuridine | cytosol | 3.1.3.5 | CDB25049.1 or CDB24892.1 | -
5,10-Methylenetetrahydrofolate:dUMP C-methyltransferase | 5-10-Methylenetetrahydrofolate + dUMP -> dTMP + Dihydrofolate | cytosol | 2.1.1.45 | CDB25244.1 | -
Thymidylate 5'-phosphohydrolase | dTMP + H2O -> Phosphate + Thymidine | cytosol | 3.1.3.35, 3.1.3.5 | CDB25049.1 or CDB24892.1 | -
(S)-Dihydroorotate amidohydrolase | S-Dihydroorotate + H2O <-> N-Carbamoyl-L-aspartate + H+ | cytosol | 3.5.2.3 | CDB25841.1 | -
Cytidine-5'-monophosphate phosphohydrolase | H2O + CMP -> Phosphate + Cytidine | cytosol | 3.1.3.5, 3.1.3.91 | CDB25049.1 or CDB24892.1 | -
GTP:cytidine 5'-phosphotransferase | GTP + Cytidine -> GDP + CMP + H+ | cytosol | 2.7.1.-, 2.7.1.48 | CDB25604.1 | -
ATP:cytidine 5'-phosphotransferase | ATP + Cytidine -> ADP + CMP + H+ | cytosol | 2.7.1.-, 2.7.1.213, 2.7.1.48 | CDB25604.1 | -
UTP:cytidine 5'-phosphotransferase | UTP + Cytidine -> UDP + CMP + H+ | cytosol | 2.7.1.48 | CDB25604.1 | -
Cytidine aminohydrolase | H2O + H+ + Cytidine -> NH3 + Uridine | cytosol | 3.5.4.5 | CDB24832.1 | -
hydrogen-carbonate:L-glutamine amido-ligase (ADP-forming, carbamate-phosphorylating) | H2O + 2 ATP + L-Glutamine + H2CO3 -> 2 ADP + Phosphate + L-Glutamate + 2 H+ + Carbamoylphosphate | cytosol | 6.3.5.5 | CDB25837.1 and CDB25839.1 | -
Carbamoyl-phosphate:L-aspartate carbamoyltransferase | L-Aspartate + Carbamoylphosphate -> Phosphate + H+ + N-Carbamoyl-L-aspartate | cytosol | 2.1.3.2 | CDB25828.1 | -
(S)-dihydroorotate:NAD+ oxidoreductase | NAD + S-Dihydroorotate <-> NADH + H+ + Orotate | cytosol | 1.3.1.14, 1.3.3.2 | CDB25833.1 or CDB25835.1 | -
Orotidine-5'-phosphate:diphosphate phospho-alpha-D-ribosyl-transferase | Orotate + PRPP -> PPi + H+ + Orotidylic acid | cytosol | 2.4.2.10 | CDB25829.1 | -
orotidine-5'-phosphate carboxy-lyase (UMP-forming) | Orotidylic acid + H+ -> UMP + CO2 | cytosol | 4.1.1.23 | CDB25831.1 | -
ATP:UDP phosphotransferase | ATP + UDP -> ADP + UTP | cytosol | 2.7.4.6 | - | -
Uridine triphosphate pyrophosphohydrolase | UTP + H2O -> PPi + 2 H+ + UMP | cytosol | 3.6.1.19, 3.6.1.8 | CDB25397.1 | -
UTP:L-glutamine amido-ligase (ADP-forming) | H2O + ATP + L-Glutamine + UTP -> ADP + Phosphate + L-Glutamate + CTP + 2 H+ | cytosol | 6.3.4.2 | CDB26184.1 | -
UTP:ammonia ligase(ADP-forming) | ATP + NH3 + UTP -> ADP + Phosphate + CTP + 2 H+ | cytosol | 6.3.4.2 | CDB26184.1 | -

Subsystem: Pyrimidine metabolism